Alternate Carbon Metabolism in an organism or community that the file does not name
Subsystem of iCTH728 (maranasgroup/iCTH669), a genome-scale metabolic model of an organism or community that the file does not name. It holds 32 reactions and 33 genes.
The model file names no subsystems; reactions are grouped by the subsystem or pathway that their identifiers have in BiGG, VMH, KEGG or MetaCyc, so a group may be only a fragment of its pathway.

- CELB_c + H2O_c → 2 D Glucose c in the cytosol. Cellobiose hydrolase (EC 3.2.1.21), encoded by CLO1313_RS05115_CDS_1 or CLO1313_RS10225_CDS_1 or CLO1313_RS04225_CDS_1.
- 2 Oxoglutarate c + Glycine_c ⇌ L Glutamate c + Glyoxalate_c in the cytosol. Glycine transaminase (EC 2.6.1.4, 2.6.1.44), encoded by CLO1313_RS09935_CDS_1.
- ATP_c + Glycerol_c → ADP_c + Glycerol 3 phosphate c + H plus c in the cytosol. Glycerol kinase (EC 2.7.1.30), encoded by CLO1313_RS00380_CDS_1.
- ATP_c + D Lyxulose c ⇌ ADP_c + H plus c + D Xylulose5 phosphate c in the cytosol. Xylulokinase (EC 2.7.1.7), no gene assigned.
- Glycerone phosphate c + H plus c + NADPH_c → Glycerol 3 phosphate c + NADP_c in the cytosol. Glycerol-3-phosphate dehydrogenase (NADP) (EC 1.1.1.94), encoded by CLO1313_RS06065_CDS_1.
- Acetaldehyde_c + H2O_c + NADP_c → Acetate_c + 2 H plus c + NADPH_c in the cytosol. Aldehyde dehydrogenase (acetaldehyde, NADP) (EC 1.2.1.4, 1.2.1.5), encoded by CLO1313_RS14795_CDS_1.
- Glycerate_c + NAD_c ⇌ H plus c + Hydroxypyruvate_c + NADH_c in the cytosol. Hydroxypyruvate reductase (NADH) (EC 1.1.1.26, 1.1.1.29, 1.1.1.81), encoded by CLO1313_RS09880_CDS_1.
- cdiGMP_c + H2O_c ⇌ 5-Phosphoguanylyl(3->5)guanosine + H plus c in the cytosol. 3,5-cyclic-nucleotide phosphodiesterase (EC 3.1.4.52), encoded by CLO1313_RS09170_CDS_1.
- R 1 2 Propanediol c + NADP_c ⇌ H plus c + L Lactaldehyde c + NADPH_c in the cytosol. Propane-1,2-diol:NADP+ 1-oxidoreductase (EC 1.1.1.55), no gene assigned.
- ATP_c + D Fructose c → ADP_c + D fructose 6 phosphate c + H plus c in the cytosol. Hexokinase (D-fructose:ATP) (EC 2.7.1.4), encoded by CLO1313_RS09265_CDS_1.
- Ribose 1 phosphate c ⇌ ribose 5 phosphate c in the cytosol. Phosphopentomutase (EC 5.4.2.2, 5.4.2.7), encoded by CLO1313_RS05070_CDS_1 or CLO1313_RS07800_CDS_1.
- D mannose 6 phosphate c ⇌ D Mannose1 phosphate c in the cytosol. Phosphomannomutase (EC 5.4.2.8), encoded by CLO1313_RS05070_CDS_1 or CLO1313_RS05760_CDS_1 or CLO1313_RS13370_CDS_1.
- N Acetyl D glucosamine 6 phosphate c + H2O_c → Acetate_c + D Glucosamine phosphate c in the cytosol. N-acetylglucosamine-6-phosphate deacetylase (EC 3.5.1.25), encoded by CLO1313_RS14490_CDS_1.
- deoxyribose 1 phosphate c ⇌ deoxyribose 5 phosphate c in the cytosol. Phosphopentomutase 2 (deoxyribose) (EC 5.4.2.7), encoded by CLO1313_RS07800_CDS_1.
- deoxyribose 5 phosphate c → Acetaldehyde_c + Glyceraldehyde3 phosphate c in the cytosol. Deoxyribose-phosphate aldolase (EC 4.1.2.4), encoded by CLO1313_RS11920_CDS_1 or CLO1313_RS13275_CDS_1 or CLO1313_RS13340_CDS_1. Closed in the default model.
- Acetaldehyde_c + H2O_c + NAD_c → Acetate_c + 2 H plus c + NADH_c in the cytosol. Aldehyde dehydrogenase (acetaldehyde, NAD) (EC 1.2.1.3, 1.2.1.5), encoded by CLO1313_RS14795_CDS_1.
- ATP_c + D Tagatose 6 phosphate c → ADP_c + H plus c + D Tagatose 1 6 biphosphate c in the cytosol. Phosphofructokinase (tagatose, ATP) (EC 2.7.1.11, 2.7.1.56, 2.7.1.144), encoded by CLO1313_RS05090_CDS_1 or CLO1313_RS09485_CDS_1 or CLO1313_RS13340_CDS_1.
- D Tagatose 1 6 biphosphate c → Glycerone phosphate c + Glyceraldehyde3 phosphate c in the cytosol. Tagatose-bisphosphate aldolase (EC 4.1.2.40), encoded by CLO1313_RS09480_CDS_1.
- H2O_c + LACT_c → Galactose_c + D Glucose c in the cytosol. B-galactosidase (EC 3.2.1.23, 3.2.1.108), encoded by CLO1313_RS14535_CDS_1.
- Glucose 1 phosphate c ⇌ D glucose 6 phosphate c in the cytosol. Phosphoglucomutase (EC 5.4.2.2, 5.4.2.5), encoded by CLO1313_RS05070_CDS_1.
- H2O_c + NAD_c + alpha Tolualdehyde c → H plus c + NADH_c + PACT_c in the cytosol. Aldehyde dehydrogenase (phenylacetaldehyde, NAD) (EC 1.2.1.5, 1.2.1.39), no gene assigned.
- ATP_c + CoA_c + PACT_c → AMP_c + 2 H plus c + Phenylacetyl CoA c + PPi_c in the cytosol. Phenylacetate-CoA ligase (EC 6.2.1.30), encoded by CLO1313_RS08140_CDS_1 or CLO1313_RS01925_CDS_1.
- ATP_c + Propionate_c ⇌ Propionyladenylate + PPi_c in the cytosol. Propionate kinase reverse direction (EC 6.2.1.1, 6.2.1.17), encoded by CLO1313_RS06035_CDS_1 or CLO1313_RS08515_CDS_1.
- ATP_c + L Fucose c → ADP_c + L Fuculose1 phosphate c + H plus c in the cytosol. L-fuculokinase (EC 2.7.1.51), no gene assigned.
- L Fuculose1 phosphate c → Glycerone phosphate c + L Lactaldehyde c in the cytosol. L-fuculose 1-phosphate aldolase (EC 4.1.2.17), encoded by CLO1313_RS09650_CDS_1.
- H plus e [extracellular space] + D methylmalonyl CoA c [cytosol] → CO2_c [cytosol] + Propionyl CoA c [cytosol]. Methylmalonyl-CoA decarboxylase (Sodium) (EC 4.1.1.41), encoded by CLO1313_RS08660_CDS_1.
- Phosphate_c + Propionyl CoA c → CoA_c + Propionyl phosphate c in the cytosol. Phosphate acetyltransferase (EC 2.3.1.8), encoded by CLO1313_RS06030_CDS_1 or CLO1313_RS06500_CDS_1.
- 2 Oxobutyrate c + CoA_c → Formate_c + Propionyl CoA c in the cytosol. 2-Oxobutanoate formate lyase (EC 2.3.1.54), encoded by CLO1313_RS08685_CDS_1.
- H2O_c + Oxaloacetate_c + Propionyl CoA c → 2 Methylcitrate c + CoA_c + H plus c in the cytosol. 2-methylcitrate synthase (EC 2.3.3.5), encoded by CLO1313_RS02945_CDS_1.
- 3 Methyl 2 oxobutanoate c + CoA_c + 2 Oxidizedferredoxin_c → CO2_c + 2 Reducedferredoxin_c + H plus c + Isobutyryl CoA c in the cytosol. 3-methyl-2-oxobutanoate dehydrogenase (ferredoxin) (EC 1.2.7.7), encoded by CLO1313_RS06860_CDS_1.
- 4MOP_c + CoA_c + 2 Oxidizedferredoxin_c → CO2_c + 2 Reducedferredoxin_c + H plus c + Isovaleryl CoA c in the cytosol. 4-methyl-2-oxopentaoate dehydrogenase (ferredoxin) (EC 1.2.7.7), encoded by CLO1313_RS06860_CDS_1.
- 3MOP_c + CoA_c + 2 Oxidizedferredoxin_c → 2 Methylbutyryl CoA c + CO2_c + 2 Reducedferredoxin_c + H plus c in the cytosol. 3-methyl-2-oxobutanoate dehydrogenase (ferredoxin) (EC 1.2.7.7), encoded by CLO1313_RS06860_CDS_1.